Inositol phosphate metabolism in Alistipes onderdonkii WAL 8169 = DSM 19147
Subsystem of Alistipes onderdonkii DSM 19147 (Venkateshwaran-32/microbiome_butyrate_production_research-), a genome-scale metabolic model of Alistipes onderdonkii WAL 8169 = DSM 19147. It holds 5 reactions and 4 genes.

1. 2-Deoxy-5-keto-D-gluconate 6-phosphate aldolase, EC 4.1.2.29
   6-phosphonato-5-dehydro-2-deoxy-D-gluconate(3-) -> Dihydroxyacetone phosphate + 3-oxopropanoate  (cytoplasm)
   Genes: g.29550.CDS.1396

2. Myo-Inositol 1-Phosphatase, EC 3.1.3.25
   H2O + 1D-myo-inositol 1-phosphate(2-) -> myo-inositol + phosphate  (cytoplasm)
   Genes: g.29550.CDS.1344

3. inositol 2 dehydrogenase, EC 1.1.1.18
   myo-inositol + NAD+ -> 2-Inosose + H+ + NADH  (cytoplasm)
   Genes: g.29550.CDS.627 or g.29550.CDS.378

4. Myo-Inositol 3-Phosphatase, EC 3.1.3.25
   H2O + 1D-myo-inositol 3-phosphate(2-) -> myo-inositol + phosphate  (cytoplasm)
   Genes: g.29550.CDS.1344

5. Myo-Inositol 4-Phosphatase, EC 3.1.3.25
   H2O + 1D-myo-inositol 4-phosphate(2-) -> myo-inositol + phosphate  (cytoplasm)
   Genes: g.29550.CDS.1344